One subsystem of Ligilactobacillus_salivarius_MAG_01_testmultiplegenomes (TheMEMOLab/SalmonMicrobialGenomeAtlas_SMGA), a genome-scale metabolic model of Ligilactobacillus salivarius: 10 reactions and 6 genes.

1. NAD Kinase, EC 2.7.1.23
   ATP + NAD+ -> ADP + H+ + NADP+  (cytosol)
   Genes: Ligilactobacillus_salivarius_MAG_01__testmultiplegenomes.RAST.CDS.1693

2. NAD kinase (dTTP), EC 2.7.1.23
   dTTP + NAD+ -> dTDP + H+ + NADP+  (cytosol)
   Genes: Ligilactobacillus_salivarius_MAG_01__testmultiplegenomes.RAST.CDS.1693

3. nicotinamide-nucleotide adenylyltransferase, EC 2.7.7.1, 2.7.7.18
   ATP + H+ + NMN -> NAD+ + Diphosphate  (cytosol)
   Genes: Ligilactobacillus_salivarius_MAG_01__testmultiplegenomes.RAST.CDS.783

4. nicotinamidase, EC 3.5.1.19
   H2O + Nicotinamide -> Nicotinate + Ammonium  (cytosol)
   Genes: Ligilactobacillus_salivarius_MAG_01__testmultiplegenomes.RAST.CDS.360

5. nicotinic acid mononucleotide pyrophosphorylase, EC 6.3.4.21
   ATP + H2O + Nicotinate + 5-Phospho-alpha-D-ribose 1-diphosphate -> ADP + Nicotinate D-ribonucleotide + phosphate + Diphosphate  (cytosol)
   Genes: Ligilactobacillus_salivarius_MAG_01__testmultiplegenomes.RAST.CDS.1097

6. Nicotinate-Nucleotide Adenylyltransferase, EC 2.7.7.1, 2.7.7.18
   ATP + H+ + Nicotinate D-ribonucleotide -> Deamino-NAD+ + Diphosphate  (cytosol)
   Genes: Ligilactobacillus_salivarius_MAG_01__testmultiplegenomes.RAST.CDS.783

7. NAD synthase (nh3), EC 6.3.1.5, 6.3.5.1
   ATP + Deamino-NAD+ + Ammonium -> AMP + H+ + NAD+ + Diphosphate  (cytosol)
   Genes: Ligilactobacillus_salivarius_MAG_01__testmultiplegenomes.RAST.CDS.1098

8. Nicotinate-nucleotide dimethylbenzimidazole phosphoribosyltransferase, EC 2.4.2.21
   5,6-Dimethylbenzimidazole + Nicotinate D-ribonucleotide -> N1-(5-Phospho-alpha-D-ribosyl)-5,6-dimethylbenzimidazole + H+ + Nicotinate  (cytosol)

9. NAPRTase, EC 2.4.2.11
   H+ + Nicotinate + 5-Phospho-alpha-D-ribose 1-diphosphate -> Nicotinate D-ribonucleotide + Diphosphate  (cytosol)
   Genes: Ligilactobacillus_salivarius_MAG_01__testmultiplegenomes.RAST.CDS.1097

10. Nicotinate D-Ribonucleotide Phosphohydrolase, EC 3.1.3.-, 3.1.3.5
   H2O + Nicotinate D-ribonucleotide -> Nicotinate D-ribonucleoside + phosphate  (cytosol)
   Genes: Ligilactobacillus_salivarius_MAG_01__testmultiplegenomes.RAST.CDS.439

Genes: Ligilactobacillus_salivarius_MAG_01__testmultiplegenomes.RAST.CDS.1693, Ligilactobacillus_salivarius_MAG_01__testmultiplegenomes.RAST.CDS.1098, Ligilactobacillus_salivarius_MAG_01__testmultiplegenomes.RAST.CDS.1097, Ligilactobacillus_salivarius_MAG_01__testmultiplegenomes.RAST.CDS.783, Ligilactobacillus_salivarius_MAG_01__testmultiplegenomes.RAST.CDS.360, Ligilactobacillus_salivarius_MAG_01__testmultiplegenomes.RAST.CDS.439

Subsystem: NAD metabolism